Miscellaneous in Edwardsiella tarda C07 087
Subsystem of AGORA2 Edwardsiella tarda C07 087, a genome-scale metabolic model of Edwardsiella tarda C07 087, version 2.01. It holds 14 reactions and 24 genes.

reaction | equation | compartment | EC | gene rule | PMID
AMDH: Amide hydrolase | Amide + H2O ⇌ R total + Ammonium | cytosol | - | argE or ETAC_RS16825 | -
CSDPGS: cyclic 2,3-diphosphoglycerate synthase | 2,3-bisphosphonato-D-glycerate(5-) + ATP + H+ ⇌ ADP + Cyclic 2,3-bisphospho-D-glycerate + phosphate | cytosol | - | ispF or ETAC_RS13910 | -
GLYALDPP: D-Glyceraldehyde 3-phosphate phosphatase | L-arginine + Glyceraldehyde 3-phosphate ⇌ H+ + L-N2-(2-Carboxyethyl)arginine + phosphate | cytosol | - | ETAC_RS02530 or murA | -
H2CO3D: Carboxylic Acid Dissociation | CO2 + H2O ⇌ H+ + Bicarbonate | cytosol | 4.2.1.1 | ETAC_RS03315 or can | -
HMR_9492: Peptidylproline Cis-Trans-Isomerase | Peptidylproline-(Omega=0) ⇌ Peptidylproline-(Omega=180) | cytosol | 5.2.1.8 | ppiD or slyD | -
HMR_9522: Aminoacyl-tRNA Aminoacylhydrolase | N-Substituted-Aminoacyl-tRNA + H2O → N-Substituted-Amino-Acid + tRNA | cytosol | 3.1.1.29 | ETAC_RS00510 | -
OACL: 2-Oxo-acid carboxy-lyase | 2-Oxocarboxylate + H+ ⇌ Aldehyde + CO2 | cytosol | - | WP_015461595.1 or ETAC_RS08845 | -
POHNADOR: primary_alcohol:NAD+ oxidoreductase | Primary alcohol + NAD+ ⇌ Aldehyde + H+ + NADH | cytosol | - | WP_015462382.1 or yiaY or ETAC_RS03795 or ETAC_RS07115 or L1P05_RS15875 | -
OHNADOR: alcohol:NAD+ oxidoreductase | 2-Hydroxymethylnaphthalene + NAD+ ⇌ 2-Naphthaldehyde + H+ + NADH | cytosol | - | WP_015462382.1 or ETAC_RS07115 or L1P05_RS15875 or ETAC_RS03795 or yiaY | -
OHOR: alcohol:NAD+ oxidoreductase | 1-Hydroxymethylnaphthalene + NAD+ ⇌ 1-Naphthaldehyde + H+ + NADH | cytosol | - | L1P05_RS15875 or ETAC_RS07115 or yiaY or ETAC_RS03795 or WP_015462382.1 | -
OPMEPH: Orthophosphoric-monoester phosphohydrolase (alkaline optimum) | H2O + Phosphate monoester ⇌ H+ + alcohol + phosphate | cytosol | - | WP_015460645.1 | -
PDT: NAD+:peptide-diphthamide N-(ADP-D-ribosyl)transferase | NAD+ + Peptide diphthamide ⇌ H+ + Nicotinamide + Peptide N-(ADP-D-ribosyl)diphthamide | cytosol | - | deoA or ETAC_RS02415 | -
PRDX: Peroxidase (Multiple Substrates) | Hydrogen peroxide + methanol → formaldehyde + 2 H2O | cytosol | 1.11.1.21, 1.11.1.6, 1.11.1.7 | (ETAC_RS06500 or ETAC_RS04320 or WP_041692737.1) or ETAC_RS04320 | -
SOHOR: Secondary_alcohol:NAD+ oxidoreductase | Secondary alcohol + NAD+ ⇌ H+ + Ketone + NADH | cytosol | - | yiaY or ETAC_RS03795 or ETAC_RS07115 or L1P05_RS15875 or WP_015462382.1 | -